One subsystem of Campylobacter_jejuni_subsp__jejuni_M129_SEED_model (emmamglass/reconstructor), a genome-scale metabolic model of Campylobacter jejuni: 3 reactions and 2 genes.
The model file names no subsystems; reactions are grouped by the subsystem or pathway that their identifiers have in BiGG, VMH, KEGG or MetaCyc, so a group may be only a fragment of its pathway.

- H2O + NADP + 5-(2'-Formylethyl)-4,6-dihydroxypicolinate <=> NADPH + 2 H+ + 5-(2'-Carboxyethyl)-4,6-dihydroxypicolinate in the cytosol_0. rxn03366 (EC 1.2.1.-), encoded by fig|1349827.3.peg.1076.
- H2O + NAD + 5-(2'-Formylethyl)-4,6-dihydroxypicolinate <=> NADH + 2 H+ + 5-(2'-Carboxyethyl)-4,6-dihydroxypicolinate in the cytosol_0. rxn03365 (EC 1.2.1.-), encoded by fig|1349827.3.peg.1076.
- H2O + Indole-3-acetamide => NH3 + Indoleacetate in the cytosol_0. Indole-3-acetamide amidohydrolase (EC 3.5.1.4), encoded by fig|1349827.3.peg.908.

Genes: fig|1349827.3.peg.1076, fig|1349827.3.peg.908

Subsystem: Tryptophan metabolism